One subsystem of lane121s003977_shovill (franciscozorrilla/soil_auxo), a genome-scale metabolic model of an organism or community that the file does not name: 6 reactions and 10 genes.
The model file names no subsystems; reactions are grouped by the subsystem or pathway that their identifiers have in BiGG, VMH, KEGG or MetaCyc, so a group may be only a fragment of its pathway.

1. FMN reductase  NADPH dependent
   FMN C17H19N4O9P + H+ + NADPH => Flavin mononucleotide reduced C17H21N4O9P + NADP+  (cytosol)
   Genes: contig00004_134

2. Heme O synthase, EC 2.5.1.-
   Farnesyl diphosphate + H2O + Protoheme => Heme O C49H56FeN4O5 + Diphosphate  (cytosol)
   Genes: contig00019_29

3. Menaquinol oxidase  71 protons
   2 H+ [cytosol] + Menaquinol 7 [cytosol] + 0.5 O2 [cytosol] => H2O [cytosol] + 2 H+ [extracellular space] + Menaquinone 7 [cytosol]
   Genes: contig00035_30 and contig00035_31

4. NADH dehydrogenase  Menaquinone 7  no proton
   H+ + Menaquinone 7 + NADH => Menaquinol 7 + NAD+  (cytosol)
   Genes: contig00002_19 or contig00010_107 or contig00019_7

5. Menauinol oxidase  72 protons
   4 H+ [cytosol] + Menaquinol 7 [cytosol] + 0.5 O2 [cytosol] => H2O [cytosol] + 4 H+ [extracellular space] + Menaquinone 7 [cytosol]
   Genes: contig00035_38 and contig00035_39

6. Nitrate reductase
   2 H+ [cytosol] + Menaquinol 7 [cytosol] + Nitrate [cytosol] => H2O [cytosol] + 2 H+ [extracellular space] + Menaquinone 7 [cytosol] + Nitrite [cytosol]
   Genes: contig00027_43

Genes: contig00035_30, contig00035_31, contig00035_38, contig00035_39, contig00004_134, contig00019_29, contig00002_19, contig00010_107, contig00019_7, contig00027_43

Subsystem: Membrane bioenergetics